Generic genome-scale metabolic model of Homo sapiens (QuantitativeBiology/ai-hackathon-humangem): Pool reactions (part 2 of 2)
Organism: Homo sapiens
48 reactions and 11 genes.

34. 1-acylglycerol-3P-LD-PS pool (liver tissue) formation (MAR00558)
   0.0005 1-acylglycerol-3P-10,13,16,19-doco + 0.0005 1-acylglycerol-3P-10,13,16-docosa + 0.0005 1-acylglycerol-3P-10-heptade + 0.0005 1-acylglycerol-3P-11,14,17-eico + 0.0005 1-acylglycerol-3P-11,14-eicosa + 0.0005 1-acylglycerol-3P-11-docose + 0.0005 1-acylglycerol-3P-11-eico + 0.0005 1-acylglycerol-3P-12,15,18,21-tetra + 0.0005 1-acylglycerol-3P-13,16,19-doco + 0.0005 1-acylglycerol-3P-13,16-docosa + 0.0005 1-acylglycerol-3P-13-docose + 0.0005 1-acylglycerol-3P-13-eicose + 0.0005 1-acylglycerol-3P-13-octade + 0.0005 1-acylglycerol-3P-15-tetra + 0.0931 1-acylglycerol-3P-4,7,10,13,16,19-doco + 0.0055 1-acylglycerol-3P-4,7,10,13,16-docosa + 0.0286 1-acylglycerol-3P-5,8,11,14,17-eico + 0.0005 1-acylglycerol-3P-5,8,11-eico + 0.0005 1-acylglycerol-3P-5-tetrade + 0.0005 1-acylglycerol-3P-6,9,12,15,18,21-tetra + 0.0005 1-acylglycerol-3P-6,9,12,15,18-tetraco + 0.0025 1-acylglycerol-3P-6,9,12,15-octa + 0.0005 1-acylglycerol-3P-6,9-octa + 0.0329 1-acylglycerol-3P-7,10,13,16,19-docosa + 0.0043 1-acylglycerol-3P-7,10,13,16-docosa + 0.0058 1-acylglycerol-3P-7-hexade + 0.0005 1-acylglycerol-3P-7-octade + 0.0005 1-acylglycerol-3P-7-tetrade + 0.0174 1-acylglycerol-3P-8,11,14,17-eico + 0.0005 1-acylglycerol-3P-8,11-eico + 0.0005 1-acylglycerol-3P-9,12,15,18,21-tetra + 0.0005 1-acylglycerol-3P-9,12,15,18-tetraco + 0.0005 1-acylglycerol-3P-9-eicose + 0.0005 1-acylglycerol-3P-9-heptade + 0.0005 1-acylglycerol-3P-9-octade + 0.0005 1-acylglycerol-3P-9-tetrade + 0.2005 1-acylglycerol-3P-arach + 0.0131 1-acylglycerol-3P-cis-vac + 0.0089 1-acylglycerol-3P-dihomo-gamma + 0.0005 1-acylglycerol-3P-docosa + 0.0005 1-acylglycerol-3P-eico + 0.0011 1-acylglycerol-3P-gamma-lin + 0.0005 1-acylglycerol-3P-heneico + 0.0005 1-acylglycerol-3P-heptade + 0.0005 1-acylglycerol-3P-hexacosa + 0.0005 1-acylglycerol-3P-hexecose + 0.0005 1-acylglycerol-3P-laur + 0.0177 1-acylglycerol-3P-lin + 0.0035 1-acylglycerol-3P-linolen + 0.0055 1-acylglycerol-3P-myrist + 0.0005 1-acylglycerol-3P-nanode + 0.0323 1-acylglycerol-3P-ol + 0.0337 1-acylglycerol-3P-palm + 0.0005 1-acylglycerol-3P-palmn + 0.0005 1-acylglycerol-3P-pentade + 0.4731 1-acylglycerol-3P-stea + 0.0005 1-acylglycerol-3P-tetraco + 0.0005 1-acylglycerol-3P-trico + 0.0005 1-acylglycerol-3P-tridec => 1-acylglycerol-3P-LD-PS pool (liver tissue)  (cytosol)
   Evidence: PMID 16137926

35. 1-acylglycerol-3P-LD-PI pool (liver tissue) formation (MAR00559)
   0.0005 1-acylglycerol-3P-10,13,16,19-doco + 0.0005 1-acylglycerol-3P-10,13,16-docosa + 0.0005 1-acylglycerol-3P-10-heptade + 0.0005 1-acylglycerol-3P-11,14,17-eico + 0.0005 1-acylglycerol-3P-11,14-eicosa + 0.0005 1-acylglycerol-3P-11-docose + 0.0005 1-acylglycerol-3P-11-eico + 0.0005 1-acylglycerol-3P-12,15,18,21-tetra + 0.0005 1-acylglycerol-3P-13,16,19-doco + 0.0005 1-acylglycerol-3P-13,16-docosa + 0.0005 1-acylglycerol-3P-13-docose + 0.0005 1-acylglycerol-3P-13-eicose + 0.0005 1-acylglycerol-3P-13-octade + 0.0005 1-acylglycerol-3P-15-tetra + 0.0269 1-acylglycerol-3P-4,7,10,13,16,19-doco + 0.0124 1-acylglycerol-3P-4,7,10,13,16-docosa + 0.0043 1-acylglycerol-3P-5,8,11,14,17-eico + 0.0005 1-acylglycerol-3P-5,8,11-eico + 0.0005 1-acylglycerol-3P-5-tetrade + 0.0005 1-acylglycerol-3P-6,9,12,15,18,21-tetra + 0.0005 1-acylglycerol-3P-6,9,12,15,18-tetraco + 0.0027 1-acylglycerol-3P-6,9,12,15-octa + 0.0005 1-acylglycerol-3P-6,9-octa + 0.0101 1-acylglycerol-3P-7,10,13,16,19-docosa + 0.0031 1-acylglycerol-3P-7,10,13,16-docosa + 0.0053 1-acylglycerol-3P-7-hexade + 0.0005 1-acylglycerol-3P-7-octade + 0.0005 1-acylglycerol-3P-7-tetrade + 0.0179 1-acylglycerol-3P-8,11,14,17-eico + 0.0005 1-acylglycerol-3P-8,11-eico + 0.0005 1-acylglycerol-3P-9,12,15,18,21-tetra + 0.0005 1-acylglycerol-3P-9,12,15,18-tetraco + 0.0005 1-acylglycerol-3P-9-eicose + 0.0005 1-acylglycerol-3P-9-heptade + 0.0005 1-acylglycerol-3P-9-octade + 0.0005 1-acylglycerol-3P-9-tetrade + 0.2118 1-acylglycerol-3P-arach + 0.0266 1-acylglycerol-3P-cis-vac + 0.0228 1-acylglycerol-3P-dihomo-gamma + 0.0005 1-acylglycerol-3P-docosa + 0.0005 1-acylglycerol-3P-eico + 0.0012 1-acylglycerol-3P-gamma-lin + 0.0005 1-acylglycerol-3P-heneico + 0.0005 1-acylglycerol-3P-heptade + 0.0005 1-acylglycerol-3P-hexacosa + 0.0005 1-acylglycerol-3P-hexecose + 0.0005 1-acylglycerol-3P-laur + 0.0678 1-acylglycerol-3P-lin + 0.0019 1-acylglycerol-3P-linolen + 0.0056 1-acylglycerol-3P-myrist + 0.0005 1-acylglycerol-3P-nanode + 0.136 1-acylglycerol-3P-ol + 0.0678 1-acylglycerol-3P-palm + 0.0005 1-acylglycerol-3P-palmn + 0.0005 1-acylglycerol-3P-pentade + 0.3553 1-acylglycerol-3P-stea + 0.0005 1-acylglycerol-3P-tetraco + 0.0005 1-acylglycerol-3P-trico + 0.0005 1-acylglycerol-3P-tridec => 1-acylglycerol-3P-LD-PI pool (liver tissue)  (cytosol)
   Evidence: PMID 16137927

36. 1-acylglycerol-3P-LD-SM pool (liver tissue) formation (MAR00560)
   0.002 1-acylglycerol-3P-10,13,16,19-doco + 0.002 1-acylglycerol-3P-10,13,16-docosa + 0.002 1-acylglycerol-3P-10-heptade + 0.002 1-acylglycerol-3P-11,14,17-eico + 0.002 1-acylglycerol-3P-11,14-eicosa + 0.002 1-acylglycerol-3P-11-docose + 0.002 1-acylglycerol-3P-11-eico + 0.002 1-acylglycerol-3P-12,15,18,21-tetra + 0.002 1-acylglycerol-3P-13,16,19-doco + 0.002 1-acylglycerol-3P-13,16-docosa + 0.002 1-acylglycerol-3P-13-docose + 0.002 1-acylglycerol-3P-13-eicose + 0.002 1-acylglycerol-3P-13-octade + 0.002 1-acylglycerol-3P-15-tetra + 0.003 1-acylglycerol-3P-4,7,10,13,16,19-doco + 0.002 1-acylglycerol-3P-4,7,10,13,16-docosa + 0.0068 1-acylglycerol-3P-5,8,11,14,17-eico + 0.002 1-acylglycerol-3P-5,8,11-eico + 0.002 1-acylglycerol-3P-5-tetrade + 0.002 1-acylglycerol-3P-6,9,12,15,18,21-tetra + 0.002 1-acylglycerol-3P-6,9,12,15,18-tetraco + 0.002 1-acylglycerol-3P-6,9,12,15-octa + 0.002 1-acylglycerol-3P-6,9-octa + 0.002 1-acylglycerol-3P-7,10,13,16,19-docosa + 0.002 1-acylglycerol-3P-7,10,13,16-docosa + 0.0358 1-acylglycerol-3P-7-hexade + 0.002 1-acylglycerol-3P-7-octade + 0.002 1-acylglycerol-3P-7-tetrade + 0.002 1-acylglycerol-3P-8,11,14,17-eico + 0.002 1-acylglycerol-3P-8,11-eico + 0.002 1-acylglycerol-3P-9,12,15,18,21-tetra + 0.002 1-acylglycerol-3P-9,12,15,18-tetraco + 0.002 1-acylglycerol-3P-9-eicose + 0.002 1-acylglycerol-3P-9-heptade + 0.002 1-acylglycerol-3P-9-octade + 0.002 1-acylglycerol-3P-9-tetrade + 0.0136 1-acylglycerol-3P-arach + 0.0453 1-acylglycerol-3P-cis-vac + 0.002 1-acylglycerol-3P-dihomo-gamma + 0.002 1-acylglycerol-3P-docosa + 0.002 1-acylglycerol-3P-eico + 0.002 1-acylglycerol-3P-gamma-lin + 0.002 1-acylglycerol-3P-heneico + 0.002 1-acylglycerol-3P-heptade + 0.002 1-acylglycerol-3P-hexacosa + 0.002 1-acylglycerol-3P-hexecose + 0.002 1-acylglycerol-3P-laur + 0.025 1-acylglycerol-3P-lin + 0.0075 1-acylglycerol-3P-linolen + 0.011 1-acylglycerol-3P-myrist + 0.002 1-acylglycerol-3P-nanode + 0.061 1-acylglycerol-3P-ol + 0.557 1-acylglycerol-3P-palm + 0.002 1-acylglycerol-3P-palmn + 0.002 1-acylglycerol-3P-pentade + 0.138 1-acylglycerol-3P-stea + 0.002 1-acylglycerol-3P-tetraco + 0.002 1-acylglycerol-3P-trico + 0.002 1-acylglycerol-3P-tridec => 1-acylglycerol-3P-LD-SM pool (liver tissue)  (cytosol)
   Evidence: PMID 16137928

37. 1-acylglycerol-3P-bile-PC pool formation (MAR00561)
   0.0001 1-acylglycerol-3P-10,13,16,19-doco + 0.0001 1-acylglycerol-3P-10,13,16-docosa + 0.0001 1-acylglycerol-3P-10-heptade + 0.0001 1-acylglycerol-3P-11,14,17-eico + 0.0001 1-acylglycerol-3P-11,14-eicosa + 0.0001 1-acylglycerol-3P-11-docose + 0.0001 1-acylglycerol-3P-11-eico + 0.0001 1-acylglycerol-3P-12,15,18,21-tetra + 0.0001 1-acylglycerol-3P-13,16,19-doco + 0.0001 1-acylglycerol-3P-13,16-docosa + 0.0001 1-acylglycerol-3P-13-docose + 0.0001 1-acylglycerol-3P-13-eicose + 0.0001 1-acylglycerol-3P-13-octade + 0.0001 1-acylglycerol-3P-15-tetra + 0.0081 1-acylglycerol-3P-4,7,10,13,16,19-doco + 0.0016 1-acylglycerol-3P-4,7,10,13,16-docosa + 0.0003 1-acylglycerol-3P-5,8,11,14,17-eico + 0.0001 1-acylglycerol-3P-5,8,11-eico + 0.0001 1-acylglycerol-3P-5-tetrade + 0.0001 1-acylglycerol-3P-6,9,12,15,18,21-tetra + 0.0001 1-acylglycerol-3P-6,9,12,15,18-tetraco + 0.0025 1-acylglycerol-3P-6,9,12,15-octa + 0.0001 1-acylglycerol-3P-6,9-octa + 0.0018 1-acylglycerol-3P-7,10,13,16,19-docosa + 0.0032 1-acylglycerol-3P-7,10,13,16-docosa + 0.0229 1-acylglycerol-3P-7-hexade + 0.0001 1-acylglycerol-3P-7-octade + 0.0001 1-acylglycerol-3P-7-tetrade + 0.0001 1-acylglycerol-3P-8,11,14,17-eico + 0.0001 1-acylglycerol-3P-8,11-eico + 0.0001 1-acylglycerol-3P-9,12,15,18,21-tetra + 0.0001 1-acylglycerol-3P-9,12,15,18-tetraco + 0.0001 1-acylglycerol-3P-9-eicose + 0.0001 1-acylglycerol-3P-9-heptade + 0.0001 1-acylglycerol-3P-9-octade + 0.0001 1-acylglycerol-3P-9-tetrade + 0.0521 1-acylglycerol-3P-arach + 0.0217 1-acylglycerol-3P-cis-vac + 0.0023 1-acylglycerol-3P-dihomo-gamma + 0.0001 1-acylglycerol-3P-docosa + 0.0001 1-acylglycerol-3P-eico + 0.003 1-acylglycerol-3P-gamma-lin + 0.0001 1-acylglycerol-3P-heneico + 0.0001 1-acylglycerol-3P-heptade + 0.0001 1-acylglycerol-3P-hexacosa + 0.0001 1-acylglycerol-3P-hexecose + 0.0001 1-acylglycerol-3P-laur + 0.281 1-acylglycerol-3P-lin + 0.0119 1-acylglycerol-3P-linolen + 0.0024 1-acylglycerol-3P-myrist + 0.0001 1-acylglycerol-3P-nanode + 0.4226 1-acylglycerol-3P-ol + 0.12 1-acylglycerol-3P-palm + 0.0001 1-acylglycerol-3P-palmn + 0.0001 1-acylglycerol-3P-pentade + 0.0384 1-acylglycerol-3P-stea + 0.0001 1-acylglycerol-3P-tetraco + 0.0001 1-acylglycerol-3P-trico + 0.0001 1-acylglycerol-3P-tridec => 1-acylglycerol-3P-bile-PC pool  (cytosol)
   Evidence: PMID 3111757

38. acyl-CoA pool formation and breakdown (MAR10036)
   acyl-CoA pool <=> 0.0004 (10Z)-heptadecenoyl-CoA + 0.0004 (11Z)-docosenoyl-CoA + 0.0004 (11Z)-eicosenoyl-CoA + 0.0004 (11Z,14Z)-eicosadienoyl-CoA + 0.0004 (11Z,14Z,17Z)-eicosatrienoyl-CoA + 0.0004 (13Z)-docosenoyl-CoA + 0.0004 (13Z)-eicosenoyl-CoA + 0.0004 (13Z)-octadecenoyl-CoA + 0.0004 (13Z,16Z)-docosadienoyl-CoA + 0.0004 (15Z)-tetracosenoyl-CoA + 0.0038 (4Z,7Z,10Z,13Z,16Z)-docosapentaenoyl-CoA + 0.0278 (4Z,7Z,10Z,13Z,16Z,19Z)-docosahexaenoyl-CoA + 0.0004 (5Z,8Z,11Z)-eicosatrienoyl-CoA + 0.0116 (5Z,8Z,11Z,14Z,17Z)-eicosapentaenoyl-CoA + 0.0004 (6Z,9Z)-octadecadienoyl-CoA + 0.0025 (6Z,9Z,12Z,15Z)-octadecatetraenoyl-CoA + 0.0004 (6Z,9Z,12Z,15Z,18Z)-tetracosapentaenoyl-CoA + 0.0004 (6Z,9Z,12Z,15Z,18Z,21Z)-tetracosahexaenoyl-CoA + 0.0004 (7Z)-octadecenoyl-CoA + 0.0004 (7Z)-tetradecenoyl-CoA + 0.0014 (7Z,10Z,13Z,16Z)-docosatetraenoyl-CoA + 0.0059 (7Z,10Z,13Z,16Z,19Z)-docosapentaenoyl-CoA + 0.0004 (8Z,11Z)-eicosadienoyl-CoA + 0.0115 (8Z,11Z,14Z,17Z)-eicosatetraenoyl-CoA + 0.0004 (9E)-octadecenoyl-CoA + 0.0004 (9E)-tetradecenoyl-CoA + 0.0004 (9Z,12Z,15Z,18Z)-tetracosatetraenoyl-CoA + 0.0004 (9Z,12Z,15Z,18Z,21Z)-tetracosapentaenoyl-CoA + 0.0004 10,13,16,19-docosatetraenoyl-CoA + 0.0004 10,13,16-docosatrienoyl-CoA + 0.0004 12,15,18,21-tetracosatetraenoyl-CoA + 0.0004 13,16,19-docosatrienoyl-CoA + 0.0004 5-tetradecenoyl-CoA + 0.0004 7-hexadecenoyl-CoA + 0.0004 9-eicosenoyl-CoA + 0.0004 9-heptadecenoyl-CoA + 0.1083 arachidonoyl-CoA + 0.025 cis-vaccenoyl-CoA + 0.0215 dihomo-gamma-linolenoyl-CoA + 0.0004 docosanoyl-CoA + 0.0004 eicosanoyl-CoA + 0.0029 gamma-linolenoyl-CoA + 0.0004 heneicosanoyl-CoA + 0.0004 heptadecanoyl-CoA + 0.0004 hexacosanoyl-CoA + 0.0004 hexacosenoyl-CoA + 0.0004 lauroyl-CoA + 0.0084 linolenoyl-CoA + 0.1915 linoleoyl-CoA + 0.0133 myristoyl-CoA + 0.0004 nonadecanoyl-CoA + 0.1545 oleoyl-CoA + 0.0219 palmitoleoyl-CoA + 0.222 palmitoyl-CoA + 0.0004 pentadecanoyl-CoA + 0.1498 stearoyl-CoA + 0.0004 tetracosanoyl-CoA + 0.0004 tricosanoyl-CoA + 0.0004 tridecanoyl-CoA  (cytosol)

39. acyl-CoA-CL pool (liver tissue) formation (MAR00545)
   0.0001 (10Z)-heptadecenoyl-CoA + 0.0001 (11Z)-docosenoyl-CoA + 0.0001 (11Z)-eicosenoyl-CoA + 0.0001 (11Z,14Z)-eicosadienoyl-CoA + 0.0001 (11Z,14Z,17Z)-eicosatrienoyl-CoA + 0.0001 (13Z)-docosenoyl-CoA + 0.0001 (13Z)-eicosenoyl-CoA + 0.0001 (13Z)-octadecenoyl-CoA + 0.0001 (13Z,16Z)-docosadienoyl-CoA + 0.0001 (15Z)-tetracosenoyl-CoA + 0.0008 (4Z,7Z,10Z,13Z,16Z)-docosapentaenoyl-CoA + 0.0268 (4Z,7Z,10Z,13Z,16Z,19Z)-docosahexaenoyl-CoA + 0.0001 (5Z,8Z,11Z)-eicosatrienoyl-CoA + 0.0068 (5Z,8Z,11Z,14Z,17Z)-eicosapentaenoyl-CoA + 0.0001 (6Z,9Z)-octadecadienoyl-CoA + 0.0024 (6Z,9Z,12Z,15Z)-octadecatetraenoyl-CoA + 0.0001 (6Z,9Z,12Z,15Z,18Z)-tetracosapentaenoyl-CoA + 0.0001 (6Z,9Z,12Z,15Z,18Z,21Z)-tetracosahexaenoyl-CoA + 0.0001 (7Z)-octadecenoyl-CoA + 0.0001 (7Z)-tetradecenoyl-CoA + 0.0008 (7Z,10Z,13Z,16Z)-docosatetraenoyl-CoA + 0.0053 (7Z,10Z,13Z,16Z,19Z)-docosapentaenoyl-CoA + 0.0001 (8Z,11Z)-eicosadienoyl-CoA + 0.0001 (8Z,11Z,14Z,17Z)-eicosatetraenoyl-CoA + 0.0001 (9E)-octadecenoyl-CoA + 0.0001 (9E)-tetradecenoyl-CoA + 0.0001 (9Z,12Z,15Z,18Z)-tetracosatetraenoyl-CoA + 0.0001 (9Z,12Z,15Z,18Z,21Z)-tetracosapentaenoyl-CoA + 0.0001 10,13,16,19-docosatetraenoyl-CoA + 0.0001 10,13,16-docosatrienoyl-CoA + 0.0001 12,15,18,21-tetracosatetraenoyl-CoA + 0.0001 13,16,19-docosatrienoyl-CoA + 0.0001 5-tetradecenoyl-CoA + 0.0288 7-hexadecenoyl-CoA + 0.0001 9-eicosenoyl-CoA + 0.0001 9-heptadecenoyl-CoA + 0.0544 arachidonoyl-CoA + 0.0241 cis-vaccenoyl-CoA + 0.0091 dihomo-gamma-linolenoyl-CoA + 0.0001 docosanoyl-CoA + 0.0001 eicosanoyl-CoA + 0.0048 gamma-linolenoyl-CoA + 0.0001 heneicosanoyl-CoA + 0.0001 heptadecanoyl-CoA + 0.0001 hexacosanoyl-CoA + 0.0001 hexacosenoyl-CoA + 0.0001 lauroyl-CoA + 0.0031 linolenoyl-CoA + 0.16 linoleoyl-CoA + 0.0174 myristoyl-CoA + 0.0001 nonadecanoyl-CoA + 0.2632 oleoyl-CoA + 0.0001 palmitoleoyl-CoA + 0.27 palmitoyl-CoA + 0.0001 pentadecanoyl-CoA + 0.118 stearoyl-CoA + 0.0001 tetracosanoyl-CoA + 0.0001 tricosanoyl-CoA + 0.0001 tridecanoyl-CoA => acyl-CoA-CL pool (liver tissue)  (cytosol)
   Evidence: PMID 1550861

40. acyl-CoA-LD-TG2 pool (liver tissue) formation (MAR00546)
   0.0001 (10Z)-heptadecenoyl-CoA + 0.0001 (11Z)-docosenoyl-CoA + 0.0001 (11Z)-eicosenoyl-CoA + 0.0001 (11Z,14Z)-eicosadienoyl-CoA + 0.0001 (11Z,14Z,17Z)-eicosatrienoyl-CoA + 0.0001 (13Z)-docosenoyl-CoA + 0.0001 (13Z)-eicosenoyl-CoA + 0.0001 (13Z)-octadecenoyl-CoA + 0.0001 (13Z,16Z)-docosadienoyl-CoA + 0.0001 (15Z)-tetracosenoyl-CoA + 0.0016 (4Z,7Z,10Z,13Z,16Z)-docosapentaenoyl-CoA + 0.0081 (4Z,7Z,10Z,13Z,16Z,19Z)-docosahexaenoyl-CoA + 0.0001 (5Z,8Z,11Z)-eicosatrienoyl-CoA + 0.0003 (5Z,8Z,11Z,14Z,17Z)-eicosapentaenoyl-CoA + 0.0001 (6Z,9Z)-octadecadienoyl-CoA + 0.0025 (6Z,9Z,12Z,15Z)-octadecatetraenoyl-CoA + 0.0001 (6Z,9Z,12Z,15Z,18Z)-tetracosapentaenoyl-CoA + 0.0001 (6Z,9Z,12Z,15Z,18Z,21Z)-tetracosahexaenoyl-CoA + 0.0001 (7Z)-octadecenoyl-CoA + 0.0001 (7Z)-tetradecenoyl-CoA + 0.0032 (7Z,10Z,13Z,16Z)-docosatetraenoyl-CoA + 0.0018 (7Z,10Z,13Z,16Z,19Z)-docosapentaenoyl-CoA + 0.0001 (8Z,11Z)-eicosadienoyl-CoA + 0.0001 (8Z,11Z,14Z,17Z)-eicosatetraenoyl-CoA + 0.0001 (9E)-octadecenoyl-CoA + 0.0001 (9E)-tetradecenoyl-CoA + 0.0001 (9Z,12Z,15Z,18Z)-tetracosatetraenoyl-CoA + 0.0001 (9Z,12Z,15Z,18Z,21Z)-tetracosapentaenoyl-CoA + 0.0001 10,13,16,19-docosatetraenoyl-CoA + 0.0001 10,13,16-docosatrienoyl-CoA + 0.0001 12,15,18,21-tetracosatetraenoyl-CoA + 0.0001 13,16,19-docosatrienoyl-CoA + 0.0001 5-tetradecenoyl-CoA + 0.0229 7-hexadecenoyl-CoA + 0.0001 9-eicosenoyl-CoA + 0.0001 9-heptadecenoyl-CoA + 0.0521 arachidonoyl-CoA + 0.0217 cis-vaccenoyl-CoA + 0.0023 dihomo-gamma-linolenoyl-CoA + 0.0001 docosanoyl-CoA + 0.0001 eicosanoyl-CoA + 0.003 gamma-linolenoyl-CoA + 0.0001 heneicosanoyl-CoA + 0.0001 heptadecanoyl-CoA + 0.0001 hexacosanoyl-CoA + 0.0001 hexacosenoyl-CoA + 0.0001 lauroyl-CoA + 0.0119 linolenoyl-CoA + 0.281 linoleoyl-CoA + 0.0024 myristoyl-CoA + 0.0001 nonadecanoyl-CoA + 0.4226 oleoyl-CoA + 0.0001 palmitoleoyl-CoA + 0.12 palmitoyl-CoA + 0.0001 pentadecanoyl-CoA + 0.0384 stearoyl-CoA + 0.0001 tetracosanoyl-CoA + 0.0001 tricosanoyl-CoA + 0.0001 tridecanoyl-CoA => acyl-CoA-LD-TG2 pool (liver tissue)  (cytosol)
   Evidence: PMID 16137923

41. acyl-CoA-LD-TG3 pool (liver tissue) formation (MAR00547)
   0.0001 (10Z)-heptadecenoyl-CoA + 0.0001 (11Z)-docosenoyl-CoA + 0.0001 (11Z)-eicosenoyl-CoA + 0.0001 (11Z,14Z)-eicosadienoyl-CoA + 0.0001 (11Z,14Z,17Z)-eicosatrienoyl-CoA + 0.0001 (13Z)-docosenoyl-CoA + 0.0001 (13Z)-eicosenoyl-CoA + 0.0001 (13Z)-octadecenoyl-CoA + 0.0001 (13Z,16Z)-docosadienoyl-CoA + 0.0001 (15Z)-tetracosenoyl-CoA + 0.0011 (4Z,7Z,10Z,13Z,16Z)-docosapentaenoyl-CoA + 0.0221 (4Z,7Z,10Z,13Z,16Z,19Z)-docosahexaenoyl-CoA + 0.0001 (5Z,8Z,11Z)-eicosatrienoyl-CoA + 0.0035 (5Z,8Z,11Z,14Z,17Z)-eicosapentaenoyl-CoA + 0.0001 (6Z,9Z)-octadecadienoyl-CoA + 0.0026 (6Z,9Z,12Z,15Z)-octadecatetraenoyl-CoA + 0.0001 (6Z,9Z,12Z,15Z,18Z)-tetracosapentaenoyl-CoA + 0.0001 (6Z,9Z,12Z,15Z,18Z,21Z)-tetracosahexaenoyl-CoA + 0.0001 (7Z)-octadecenoyl-CoA + 0.0001 (7Z)-tetradecenoyl-CoA + 0.0022 (7Z,10Z,13Z,16Z)-docosatetraenoyl-CoA + 0.0038 (7Z,10Z,13Z,16Z,19Z)-docosapentaenoyl-CoA + 0.0001 (8Z,11Z)-eicosadienoyl-CoA + 0.0001 (8Z,11Z,14Z,17Z)-eicosatetraenoyl-CoA + 0.0001 (9E)-octadecenoyl-CoA + 0.0001 (9E)-tetradecenoyl-CoA + 0.0001 (9Z,12Z,15Z,18Z)-tetracosatetraenoyl-CoA + 0.0001 (9Z,12Z,15Z,18Z,21Z)-tetracosapentaenoyl-CoA + 0.0001 10,13,16,19-docosatetraenoyl-CoA + 0.0001 10,13,16-docosatrienoyl-CoA + 0.0001 12,15,18,21-tetracosatetraenoyl-CoA + 0.0001 13,16,19-docosatrienoyl-CoA + 0.0001 5-tetradecenoyl-CoA + 0.014 7-hexadecenoyl-CoA + 0.0001 9-eicosenoyl-CoA + 0.0001 9-heptadecenoyl-CoA + 0.0264 arachidonoyl-CoA + 0.0194 cis-vaccenoyl-CoA + 0.0141 dihomo-gamma-linolenoyl-CoA + 0.0001 docosanoyl-CoA + 0.0001 eicosanoyl-CoA + 0.0081 gamma-linolenoyl-CoA + 0.0001 heneicosanoyl-CoA + 0.0001 heptadecanoyl-CoA + 0.0001 hexacosanoyl-CoA + 0.0001 hexacosenoyl-CoA + 0.0001 lauroyl-CoA + 0.0023 linolenoyl-CoA + 0.278 linoleoyl-CoA + 0.003 myristoyl-CoA + 0.0001 nonadecanoyl-CoA + 0.4519 oleoyl-CoA + 0.0001 palmitoleoyl-CoA + 0.0849 palmitoyl-CoA + 0.0001 pentadecanoyl-CoA + 0.0584 stearoyl-CoA + 0.0001 tetracosanoyl-CoA + 0.0001 tricosanoyl-CoA + 0.0001 tridecanoyl-CoA => acyl-CoA-LD-TG3 pool (liver tissue)  (cytosol)
   Evidence: PMID 16137924

42. acyl-CoA-LD-PC pool (liver tissue) formation (MAR00548)
   0.0005 (10Z)-heptadecenoyl-CoA + 0.0005 (11Z)-docosenoyl-CoA + 0.0005 (11Z)-eicosenoyl-CoA + 0.0005 (11Z,14Z)-eicosadienoyl-CoA + 0.0005 (11Z,14Z,17Z)-eicosatrienoyl-CoA + 0.0005 (13Z)-docosenoyl-CoA + 0.0005 (13Z)-eicosenoyl-CoA + 0.0005 (13Z)-octadecenoyl-CoA + 0.0005 (13Z,16Z)-docosadienoyl-CoA + 0.0005 (15Z)-tetracosenoyl-CoA + 0.0039 (4Z,7Z,10Z,13Z,16Z)-docosapentaenoyl-CoA + 0.0252 (4Z,7Z,10Z,13Z,16Z,19Z)-docosahexaenoyl-CoA + 0.0005 (5Z,8Z,11Z)-eicosatrienoyl-CoA + 0.0109 (5Z,8Z,11Z,14Z,17Z)-eicosapentaenoyl-CoA + 0.0005 (6Z,9Z)-octadecadienoyl-CoA + 0.0026 (6Z,9Z,12Z,15Z)-octadecatetraenoyl-CoA + 0.0005 (6Z,9Z,12Z,15Z,18Z)-tetracosapentaenoyl-CoA + 0.0005 (6Z,9Z,12Z,15Z,18Z,21Z)-tetracosahexaenoyl-CoA + 0.0005 (7Z)-octadecenoyl-CoA + 0.0005 (7Z)-tetradecenoyl-CoA + 0.0011 (7Z,10Z,13Z,16Z)-docosatetraenoyl-CoA + 0.0056 (7Z,10Z,13Z,16Z,19Z)-docosapentaenoyl-CoA + 0.0005 (8Z,11Z)-eicosadienoyl-CoA + 0.0178 (8Z,11Z,14Z,17Z)-eicosatetraenoyl-CoA + 0.0005 (9E)-octadecenoyl-CoA + 0.0005 (9E)-tetradecenoyl-CoA + 0.0005 (9Z,12Z,15Z,18Z)-tetracosatetraenoyl-CoA + 0.0005 (9Z,12Z,15Z,18Z,21Z)-tetracosapentaenoyl-CoA + 0.0005 10,13,16,19-docosatetraenoyl-CoA + 0.0005 10,13,16-docosatrienoyl-CoA + 0.0005 12,15,18,21-tetracosatetraenoyl-CoA + 0.0005 13,16,19-docosatrienoyl-CoA + 0.0005 5-tetradecenoyl-CoA + 0.0105 7-hexadecenoyl-CoA + 0.0005 9-eicosenoyl-CoA + 0.0005 9-heptadecenoyl-CoA + 0.0709 arachidonoyl-CoA + 0.0271 cis-vaccenoyl-CoA + 0.0228 dihomo-gamma-linolenoyl-CoA + 0.0005 docosanoyl-CoA + 0.0005 eicosanoyl-CoA + 0.0036 gamma-linolenoyl-CoA + 0.0005 heneicosanoyl-CoA + 0.0005 heptadecanoyl-CoA + 0.0005 hexacosanoyl-CoA + 0.0005 hexacosenoyl-CoA + 0.0005 lauroyl-CoA + 0.0047 linolenoyl-CoA + 0.2479 linoleoyl-CoA + 0.0054 myristoyl-CoA + 0.0005 nonadecanoyl-CoA + 0.1143 oleoyl-CoA + 0.0005 palmitoleoyl-CoA + 0.2781 palmitoyl-CoA + 0.0005 pentadecanoyl-CoA + 0.1271 stearoyl-CoA + 0.0005 tetracosanoyl-CoA + 0.0005 tricosanoyl-CoA + 0.0005 tridecanoyl-CoA => acyl-CoA-LD-PC pool (liver tissue)  (cytosol)
   Evidence: PMID 16137925

43. acyl-CoA-LD-PE pool (liver tissue) formation (MAR00549)
   0.0005 (10Z)-heptadecenoyl-CoA + 0.0005 (11Z)-docosenoyl-CoA + 0.0005 (11Z)-eicosenoyl-CoA + 0.0005 (11Z,14Z)-eicosadienoyl-CoA + 0.0005 (11Z,14Z,17Z)-eicosatrienoyl-CoA + 0.0005 (13Z)-docosenoyl-CoA + 0.0005 (13Z)-eicosenoyl-CoA + 0.0005 (13Z)-octadecenoyl-CoA + 0.0005 (13Z,16Z)-docosadienoyl-CoA + 0.0005 (15Z)-tetracosenoyl-CoA + 0.0052 (4Z,7Z,10Z,13Z,16Z)-docosapentaenoyl-CoA + 0.0459 (4Z,7Z,10Z,13Z,16Z,19Z)-docosahexaenoyl-CoA + 0.0005 (5Z,8Z,11Z)-eicosatrienoyl-CoA + 0.0221 (5Z,8Z,11Z,14Z,17Z)-eicosapentaenoyl-CoA + 0.0005 (6Z,9Z)-octadecadienoyl-CoA + 0.0025 (6Z,9Z,12Z,15Z)-octadecatetraenoyl-CoA + 0.0005 (6Z,9Z,12Z,15Z,18Z)-tetracosapentaenoyl-CoA + 0.0005 (6Z,9Z,12Z,15Z,18Z,21Z)-tetracosahexaenoyl-CoA + 0.0005 (7Z)-octadecenoyl-CoA + 0.0005 (7Z)-tetradecenoyl-CoA + 0.0007 (7Z,10Z,13Z,16Z)-docosatetraenoyl-CoA + 0.0067 (7Z,10Z,13Z,16Z,19Z)-docosapentaenoyl-CoA + 0.0005 (8Z,11Z)-eicosadienoyl-CoA + 0.0163 (8Z,11Z,14Z,17Z)-eicosatetraenoyl-CoA + 0.0005 (9E)-octadecenoyl-CoA + 0.0005 (9E)-tetradecenoyl-CoA + 0.0005 (9Z,12Z,15Z,18Z)-tetracosatetraenoyl-CoA + 0.0005 (9Z,12Z,15Z,18Z,21Z)-tetracosapentaenoyl-CoA + 0.0005 10,13,16,19-docosatetraenoyl-CoA + 0.0005 10,13,16-docosatrienoyl-CoA + 0.0005 12,15,18,21-tetracosatetraenoyl-CoA + 0.0005 13,16,19-docosatrienoyl-CoA + 0.0005 5-tetradecenoyl-CoA + 0.0327 7-hexadecenoyl-CoA + 0.0005 9-eicosenoyl-CoA + 0.0005 9-heptadecenoyl-CoA + 0.2125 arachidonoyl-CoA + 0.0285 cis-vaccenoyl-CoA + 0.0411 dihomo-gamma-linolenoyl-CoA + 0.0005 docosanoyl-CoA + 0.0005 eicosanoyl-CoA + 0.0011 gamma-linolenoyl-CoA + 0.0005 heneicosanoyl-CoA + 0.0005 heptadecanoyl-CoA + 0.0005 hexacosanoyl-CoA + 0.0005 hexacosenoyl-CoA + 0.0005 lauroyl-CoA + 0.0166 linolenoyl-CoA + 0.1312 linoleoyl-CoA + 0.0319 myristoyl-CoA + 0.0005 nonadecanoyl-CoA + 0.0619 oleoyl-CoA + 0.0005 palmitoleoyl-CoA + 0.1243 palmitoyl-CoA + 0.0005 pentadecanoyl-CoA + 0.1983 stearoyl-CoA + 0.0005 tetracosanoyl-CoA + 0.0005 tricosanoyl-CoA + 0.0005 tridecanoyl-CoA => acyl-CoA-LD-PE pool (liver tissue)  (cytosol)
   Evidence: PMID 16137926

44. acyl-CoA-LD-PS pool (liver tissue) formation (MAR00550)
   0.0005 (10Z)-heptadecenoyl-CoA + 0.0005 (11Z)-docosenoyl-CoA + 0.0005 (11Z)-eicosenoyl-CoA + 0.0005 (11Z,14Z)-eicosadienoyl-CoA + 0.0005 (11Z,14Z,17Z)-eicosatrienoyl-CoA + 0.0005 (13Z)-docosenoyl-CoA + 0.0005 (13Z)-eicosenoyl-CoA + 0.0005 (13Z)-octadecenoyl-CoA + 0.0005 (13Z,16Z)-docosadienoyl-CoA + 0.0005 (15Z)-tetracosenoyl-CoA + 0.0055 (4Z,7Z,10Z,13Z,16Z)-docosapentaenoyl-CoA + 0.0931 (4Z,7Z,10Z,13Z,16Z,19Z)-docosahexaenoyl-CoA + 0.0005 (5Z,8Z,11Z)-eicosatrienoyl-CoA + 0.0286 (5Z,8Z,11Z,14Z,17Z)-eicosapentaenoyl-CoA + 0.0005 (6Z,9Z)-octadecadienoyl-CoA + 0.0025 (6Z,9Z,12Z,15Z)-octadecatetraenoyl-CoA + 0.0005 (6Z,9Z,12Z,15Z,18Z)-tetracosapentaenoyl-CoA + 0.0005 (6Z,9Z,12Z,15Z,18Z,21Z)-tetracosahexaenoyl-CoA + 0.0005 (7Z)-octadecenoyl-CoA + 0.0005 (7Z)-tetradecenoyl-CoA + 0.0043 (7Z,10Z,13Z,16Z)-docosatetraenoyl-CoA + 0.0329 (7Z,10Z,13Z,16Z,19Z)-docosapentaenoyl-CoA + 0.0005 (8Z,11Z)-eicosadienoyl-CoA + 0.0174 (8Z,11Z,14Z,17Z)-eicosatetraenoyl-CoA + 0.0005 (9E)-octadecenoyl-CoA + 0.0005 (9E)-tetradecenoyl-CoA + 0.0005 (9Z,12Z,15Z,18Z)-tetracosatetraenoyl-CoA + 0.0005 (9Z,12Z,15Z,18Z,21Z)-tetracosapentaenoyl-CoA + 0.0005 10,13,16,19-docosatetraenoyl-CoA + 0.0005 10,13,16-docosatrienoyl-CoA + 0.0005 12,15,18,21-tetracosatetraenoyl-CoA + 0.0005 13,16,19-docosatrienoyl-CoA + 0.0005 5-tetradecenoyl-CoA + 0.0058 7-hexadecenoyl-CoA + 0.0005 9-eicosenoyl-CoA + 0.0005 9-heptadecenoyl-CoA + 0.2005 arachidonoyl-CoA + 0.0131 cis-vaccenoyl-CoA + 0.0089 dihomo-gamma-linolenoyl-CoA + 0.0005 docosanoyl-CoA + 0.0005 eicosanoyl-CoA + 0.0011 gamma-linolenoyl-CoA + 0.0005 heneicosanoyl-CoA + 0.0005 heptadecanoyl-CoA + 0.0005 hexacosanoyl-CoA + 0.0005 hexacosenoyl-CoA + 0.0005 lauroyl-CoA + 0.0035 linolenoyl-CoA + 0.0177 linoleoyl-CoA + 0.0055 myristoyl-CoA + 0.0005 nonadecanoyl-CoA + 0.0323 oleoyl-CoA + 0.0005 palmitoleoyl-CoA + 0.0337 palmitoyl-CoA + 0.0005 pentadecanoyl-CoA + 0.4731 stearoyl-CoA + 0.0005 tetracosanoyl-CoA + 0.0005 tricosanoyl-CoA + 0.0005 tridecanoyl-CoA => acyl-CoA-LD-PS pool (liver tissue)  (cytosol)
   Evidence: PMID 16137927

45. acyl-CoA-LD-PI pool (liver tissue) formation (MAR00551)
   0.0005 (10Z)-heptadecenoyl-CoA + 0.0005 (11Z)-docosenoyl-CoA + 0.0005 (11Z)-eicosenoyl-CoA + 0.0005 (11Z,14Z)-eicosadienoyl-CoA + 0.0005 (11Z,14Z,17Z)-eicosatrienoyl-CoA + 0.0005 (13Z)-docosenoyl-CoA + 0.0005 (13Z)-eicosenoyl-CoA + 0.0005 (13Z)-octadecenoyl-CoA + 0.0005 (13Z,16Z)-docosadienoyl-CoA + 0.0005 (15Z)-tetracosenoyl-CoA + 0.0124 (4Z,7Z,10Z,13Z,16Z)-docosapentaenoyl-CoA + 0.0269 (4Z,7Z,10Z,13Z,16Z,19Z)-docosahexaenoyl-CoA + 0.0005 (5Z,8Z,11Z)-eicosatrienoyl-CoA + 0.0043 (5Z,8Z,11Z,14Z,17Z)-eicosapentaenoyl-CoA + 0.0005 (6Z,9Z)-octadecadienoyl-CoA + 0.0027 (6Z,9Z,12Z,15Z)-octadecatetraenoyl-CoA + 0.0005 (6Z,9Z,12Z,15Z,18Z)-tetracosapentaenoyl-CoA + 0.0005 (6Z,9Z,12Z,15Z,18Z,21Z)-tetracosahexaenoyl-CoA + 0.0005 (7Z)-octadecenoyl-CoA + 0.0005 (7Z)-tetradecenoyl-CoA + 0.0031 (7Z,10Z,13Z,16Z)-docosatetraenoyl-CoA + 0.0101 (7Z,10Z,13Z,16Z,19Z)-docosapentaenoyl-CoA + 0.0005 (8Z,11Z)-eicosadienoyl-CoA + 0.0179 (8Z,11Z,14Z,17Z)-eicosatetraenoyl-CoA + 0.0005 (9E)-octadecenoyl-CoA + 0.0005 (9E)-tetradecenoyl-CoA + 0.0005 (9Z,12Z,15Z,18Z)-tetracosatetraenoyl-CoA + 0.0005 (9Z,12Z,15Z,18Z,21Z)-tetracosapentaenoyl-CoA + 0.0005 10,13,16,19-docosatetraenoyl-CoA + 0.0005 10,13,16-docosatrienoyl-CoA + 0.0005 12,15,18,21-tetracosatetraenoyl-CoA + 0.0005 13,16,19-docosatrienoyl-CoA + 0.0005 5-tetradecenoyl-CoA + 0.0053 7-hexadecenoyl-CoA + 0.0005 9-eicosenoyl-CoA + 0.0005 9-heptadecenoyl-CoA + 0.2118 arachidonoyl-CoA + 0.0266 cis-vaccenoyl-CoA + 0.0228 dihomo-gamma-linolenoyl-CoA + 0.0005 docosanoyl-CoA + 0.0005 eicosanoyl-CoA + 0.0012 gamma-linolenoyl-CoA + 0.0005 heneicosanoyl-CoA + 0.0005 heptadecanoyl-CoA + 0.0005 hexacosanoyl-CoA + 0.0005 hexacosenoyl-CoA + 0.0005 lauroyl-CoA + 0.0019 linolenoyl-CoA + 0.0678 linoleoyl-CoA + 0.0056 myristoyl-CoA + 0.0005 nonadecanoyl-CoA + 0.136 oleoyl-CoA + 0.0005 palmitoleoyl-CoA + 0.0678 palmitoyl-CoA + 0.0005 pentadecanoyl-CoA + 0.3553 stearoyl-CoA + 0.0005 tetracosanoyl-CoA + 0.0005 tricosanoyl-CoA + 0.0005 tridecanoyl-CoA => acyl-CoA-LD-PI pool (liver tissue)  (cytosol)
   Evidence: PMID 16137928

46. acyl-CoA-LD-SM pool (liver tissue) formation (MAR00552)
   0.002 (10Z)-heptadecenoyl-CoA + 0.002 (11Z)-docosenoyl-CoA + 0.002 (11Z)-eicosenoyl-CoA + 0.002 (11Z,14Z)-eicosadienoyl-CoA + 0.002 (11Z,14Z,17Z)-eicosatrienoyl-CoA + 0.002 (13Z)-docosenoyl-CoA + 0.002 (13Z)-eicosenoyl-CoA + 0.002 (13Z)-octadecenoyl-CoA + 0.002 (13Z,16Z)-docosadienoyl-CoA + 0.002 (15Z)-tetracosenoyl-CoA + 0.002 (4Z,7Z,10Z,13Z,16Z)-docosapentaenoyl-CoA + 0.003 (4Z,7Z,10Z,13Z,16Z,19Z)-docosahexaenoyl-CoA + 0.002 (5Z,8Z,11Z)-eicosatrienoyl-CoA + 0.0068 (5Z,8Z,11Z,14Z,17Z)-eicosapentaenoyl-CoA + 0.002 (6Z,9Z)-octadecadienoyl-CoA + 0.002 (6Z,9Z,12Z,15Z)-octadecatetraenoyl-CoA + 0.002 (6Z,9Z,12Z,15Z,18Z)-tetracosapentaenoyl-CoA + 0.002 (6Z,9Z,12Z,15Z,18Z,21Z)-tetracosahexaenoyl-CoA + 0.002 (7Z)-octadecenoyl-CoA + 0.002 (7Z)-tetradecenoyl-CoA + 0.002 (7Z,10Z,13Z,16Z)-docosatetraenoyl-CoA + 0.002 (7Z,10Z,13Z,16Z,19Z)-docosapentaenoyl-CoA + 0.002 (8Z,11Z)-eicosadienoyl-CoA + 0.002 (8Z,11Z,14Z,17Z)-eicosatetraenoyl-CoA + 0.002 (9E)-octadecenoyl-CoA + 0.002 (9E)-tetradecenoyl-CoA + 0.002 (9Z,12Z,15Z,18Z)-tetracosatetraenoyl-CoA + 0.002 (9Z,12Z,15Z,18Z,21Z)-tetracosapentaenoyl-CoA + 0.002 10,13,16,19-docosatetraenoyl-CoA + 0.002 10,13,16-docosatrienoyl-CoA + 0.002 12,15,18,21-tetracosatetraenoyl-CoA + 0.002 13,16,19-docosatrienoyl-CoA + 0.002 5-tetradecenoyl-CoA + 0.0358 7-hexadecenoyl-CoA + 0.002 9-eicosenoyl-CoA + 0.002 9-heptadecenoyl-CoA + 0.0136 arachidonoyl-CoA + 0.0453 cis-vaccenoyl-CoA + 0.002 dihomo-gamma-linolenoyl-CoA + 0.002 docosanoyl-CoA + 0.002 eicosanoyl-CoA + 0.002 gamma-linolenoyl-CoA + 0.002 heneicosanoyl-CoA + 0.002 heptadecanoyl-CoA + 0.002 hexacosanoyl-CoA + 0.002 hexacosenoyl-CoA + 0.002 lauroyl-CoA + 0.0075 linolenoyl-CoA + 0.025 linoleoyl-CoA + 0.011 myristoyl-CoA + 0.002 nonadecanoyl-CoA + 0.061 oleoyl-CoA + 0.002 palmitoleoyl-CoA + 0.557 palmitoyl-CoA + 0.002 pentadecanoyl-CoA + 0.138 stearoyl-CoA + 0.002 tetracosanoyl-CoA + 0.002 tricosanoyl-CoA + 0.002 tridecanoyl-CoA => acyl-CoA-LD-SM pool (liver tissue)  (cytosol)
   Evidence: PMID 16137929

47. acyl-CoA-bile-PC pool formation (MAR00553)
   0.0001 (10Z)-heptadecenoyl-CoA + 0.0001 (11Z)-docosenoyl-CoA + 0.0001 (11Z)-eicosenoyl-CoA + 0.0001 (11Z,14Z)-eicosadienoyl-CoA + 0.0001 (11Z,14Z,17Z)-eicosatrienoyl-CoA + 0.0001 (13Z)-docosenoyl-CoA + 0.0001 (13Z)-eicosenoyl-CoA + 0.0001 (13Z)-octadecenoyl-CoA + 0.0001 (13Z,16Z)-docosadienoyl-CoA + 0.0001 (15Z)-tetracosenoyl-CoA + 0.0016 (4Z,7Z,10Z,13Z,16Z)-docosapentaenoyl-CoA + 0.0081 (4Z,7Z,10Z,13Z,16Z,19Z)-docosahexaenoyl-CoA + 0.0001 (5Z,8Z,11Z)-eicosatrienoyl-CoA + 0.0003 (5Z,8Z,11Z,14Z,17Z)-eicosapentaenoyl-CoA + 0.0001 (6Z,9Z)-octadecadienoyl-CoA + 0.0025 (6Z,9Z,12Z,15Z)-octadecatetraenoyl-CoA + 0.0001 (6Z,9Z,12Z,15Z,18Z)-tetracosapentaenoyl-CoA + 0.0001 (6Z,9Z,12Z,15Z,18Z,21Z)-tetracosahexaenoyl-CoA + 0.0001 (7Z)-octadecenoyl-CoA + 0.0001 (7Z)-tetradecenoyl-CoA + 0.0032 (7Z,10Z,13Z,16Z)-docosatetraenoyl-CoA + 0.0018 (7Z,10Z,13Z,16Z,19Z)-docosapentaenoyl-CoA + 0.0001 (8Z,11Z)-eicosadienoyl-CoA + 0.0001 (8Z,11Z,14Z,17Z)-eicosatetraenoyl-CoA + 0.0001 (9E)-octadecenoyl-CoA + 0.0001 (9E)-tetradecenoyl-CoA + 0.0001 (9Z,12Z,15Z,18Z)-tetracosatetraenoyl-CoA + 0.0001 (9Z,12Z,15Z,18Z,21Z)-tetracosapentaenoyl-CoA + 0.0001 10,13,16,19-docosatetraenoyl-CoA + 0.0001 10,13,16-docosatrienoyl-CoA + 0.0001 12,15,18,21-tetracosatetraenoyl-CoA + 0.0001 13,16,19-docosatrienoyl-CoA + 0.0001 5-tetradecenoyl-CoA + 0.0229 7-hexadecenoyl-CoA + 0.0001 9-eicosenoyl-CoA + 0.0001 9-heptadecenoyl-CoA + 0.0521 arachidonoyl-CoA + 0.0217 cis-vaccenoyl-CoA + 0.0023 dihomo-gamma-linolenoyl-CoA + 0.0001 docosanoyl-CoA + 0.0001 eicosanoyl-CoA + 0.003 gamma-linolenoyl-CoA + 0.0001 heneicosanoyl-CoA + 0.0001 heptadecanoyl-CoA + 0.0001 hexacosanoyl-CoA + 0.0001 hexacosenoyl-CoA + 0.0001 lauroyl-CoA + 0.0119 linolenoyl-CoA + 0.281 linoleoyl-CoA + 0.0024 myristoyl-CoA + 0.0001 nonadecanoyl-CoA + 0.4226 oleoyl-CoA + 0.0001 palmitoleoyl-CoA + 0.12 palmitoyl-CoA + 0.0001 pentadecanoyl-CoA + 0.0384 stearoyl-CoA + 0.0001 tetracosanoyl-CoA + 0.0001 tricosanoyl-CoA + 0.0001 tridecanoyl-CoA => acyl-CoA-bile-PC pool  (cytosol)
   Evidence: PMID 3111757

48. cholesterol-ester pool formation and breakdown (MAR10038)
   cholesterol-ester pool <=> 0.0004 cholesterol-ester-10,13,16,19-docosa + 0.0004 cholesterol-ester-10,13,16-docosa + 0.0004 cholesterol-ester-10-hepta + 0.0004 cholesterol-ester-11,14,17-eico + 0.0004 cholesterol-ester-11,14-eicosa + 0.0004 cholesterol-ester-11-docose + 0.0004 cholesterol-ester-11-eico + 0.0004 cholesterol-ester-12,15,18,21-tetracosa + 0.0004 cholesterol-ester-13,16,19-doco + 0.0004 cholesterol-ester-13,16-docosa + 0.0004 cholesterol-ester-13-docose + 0.0004 cholesterol-ester-13-eicose + 0.0004 cholesterol-ester-13-octade + 0.0004 cholesterol-ester-15-tetra + 0.0278 cholesterol-ester-4,7,10,13,16,19-doco + 0.0038 cholesterol-ester-4,7,10,13,16-docosa + 0.0116 cholesteryl (5Z,8Z,11Z,14Z,17Z)-eicosapentaenoate + 0.0004 cholesterol-ester-5,8,11-eico + 0.0004 cholesterol-ester-5-tetra + 0.0004 cholesterol-ester-6,9,12,15,18,21-tetra + 0.0004 cholesterol-ester-6,9,12,15,18-tetraco + 0.0025 cholesterol-ester-6,9,12,15-octa + 0.0004 cholesterol-ester-6,9-octa + 0.0059 cholesterol-ester-7,10,13,16,19-docosa + 0.0014 cholesterol-ester-7,10,13,16-docosa + 0.0004 cholesterol-ester-7-hexa + 0.0004 cholesterol-ester-7-octade + 0.0004 cholesterol-ester-7-tetrade + 0.0115 cholesterol-ester-8,11,14,17-eico + 0.0004 cholesterol-ester-8,11-eico + 0.0004 cholesterol-ester-9,12,15,18,21-tetra + 0.0004 cholesterol-ester-9,12,15,18-tetraco + 0.0004 cholesterol-ester-9-eicose + 0.0004 cholesterol-ester-9-heptade + 0.0004 cholesterol-ester-9-octa + 0.0004 cholesterol-ester-9-tetrade + 0.1083 cholesterol-ester-arach + 0.025 cholesterol-ester-cis-vac + 0.0215 cholesterol-ester-dihomo-gamma + 0.0004 cholesterol-ester-docosa + 0.0004 cholesterol-ester-eico + 0.0029 cholesterol-ester-gamma-lin + 0.0004 cholesterol-ester-heneico + 0.0004 cholesterol-ester-hepta + 0.0004 cholesterol-ester-hexacosa + 0.0004 cholesterol-ester-hexecose + 0.0004 cholesterol-ester-laur + 0.1915 cholesterol-ester-lin + 0.0084 cholesterol-ester-linolen + 0.0133 cholesterol-ester-myrist + 0.0004 cholesterol-ester-nanode + 0.1545 cholesterol-ester-ol + 0.222 cholesterol-ester-palm + 0.0219 cholesterol-ester-palmn + 0.0004 cholesterol-ester-penta + 0.1498 cholesterol-ester-stea + 0.0004 cholesterol-ester-tetraco + 0.0004 cholesterol-ester-trico + 0.0004 cholesterol-ester-tridec  (endoplasmic reticulum)